Gut microbiome atlas model msp_0003: Benzoate degradation
Organism: Bacteroides cellulosilyticus (metagenomic species pangenome msp_0003)
7 reactions.
The model file names no subsystems; reactions are grouped by the subsystem or pathway that their identifiers have in BiGG, VMH, KEGG or MetaCyc, so a group may be only a fragment of its pathway.

reaction | equation | compartment | EC | gene rule | PMID
rxn00255: 4-Hydroxy-4-carboxymethyl-2-oxoglutarate pyruvate-lyase | 4-Carboxy-4-hydroxy-2-oxoadipate => Pyruvate + Oxaloacetate | cytosol | 4.1.3.17 | - | -
rxn00004: 4-Hydroxy-4-methyl-2-oxoglutarate pyruvate-lyase | 2 Pyruvate => Parapyruvate | cytosol | 4.1.3.17 | - | -
rxn00584: cis-1,2-dihydroxycyclohexa-3,5-diene-1-carboxylate:NAD+ | NAD + cis-1,2-dihydroxybenzoate => NADH + CO2 + Catechol | cytosol | 1.3.1.25 | - | -
rxn02483: 4-Carboxymuconolactone carboxy-lyase | H+ + 4-Carboxymuconolactone <=> CO2 + 3-oxoadipate-enol-lactone | cytosol | 4.1.1.44 | - | -
rxn02144: 4-Carboxymethylbut-3-en-4-olide enol-lactonohydrolase | H2O + 3-oxoadipate-enol-lactone => H+ + 3-Oxoadipate | cytosol | 3.1.1.24 | - | -
rxn03089: 2-Hydroxy-4-oxobutane-1,2,4-tricarboxylate 2,3-hydro-lyase | 4-Carboxy-4-hydroxy-2-oxoadipate <=> H2O + 4-Oxalomesaconate | cytosol | 4.2.1.83 | - | -
rxn03864 | NADH + H+ + 2-Oxocyclohexane-1-carbonyl-CoA => NAD + 2-Hydroxycyclohexane-1-carboxyl-CoA | cytosol | 1.1.1.- | - | -